One subsystem of MODELID_2795088 (MelanieFerreira/projeto), a genome-scale metabolic model of Homo sapiens: 12 reactions and 8 genes.

reaction | equation | compartment | EC | gene rule | PMID
L-lysine oxidase, peroxisomal | O2 + H2O + L-Lysine => Ammonium + Hydrogen peroxide + 6-Amino-2-oxohexanoate | peroxisome | 1.4.3.14 | - | -
PPD2CSPp | 6-Amino-2-oxohexanoate => H2O + delta1-Piperideine-2-carboxylate | peroxisome | - | - | -
delta1-piperideine-2-carboxylate reductase, perixosomal | H+ + delta1-Piperideine-2-carboxylate + Nicotinamide adenine dinucleotide - reduced => L-Pipecolate + Nicotinamide adenine dinucleotide | peroxisome | 1.5.1.1, 1.5.1.21 | - | -
L-pipecolate oxidase, peroxisomal | L-Pipecolate + O2 => H+ + Hydrogen peroxide + 2,3,4,5-Tetrahydropyridine-2-carboxylate | peroxisome | 1.5.3.7 | PIPOX | -
_2-Oxoadipate:lipoamde 2-oxidoreductase(decarboxylating and acceptor-succinylating) (mitochondria) | Coenzyme A + Nicotinamide adenine dinucleotide + 2-Oxoadipate => Glutaryl-CoA + Nicotinamide adenine dinucleotide - reduced + CO2 | mitochondria | 1.2.4.2 | ((OGDH and (DLD and PDHX)) and DLST) or ((OGDH and (DLD and PDHX)) and DLST) | -
AAPSAS | H+ + 2,3,4,5-Tetrahydropyridine-2-carboxylate + H2O => L-2-Aminoadipate 6-semialdehyde | cytosol | - | - | -
L-aminoadipate-semialdehyde dehydrogenase (NADH) | Nicotinamide adenine dinucleotide + L-2-Aminoadipate 6-semialdehyde + H2O => 2 H+ + Nicotinamide adenine dinucleotide - reduced + L-2-Aminoadipate | cytosol | 1.2.1.31 | - | -
L-2-aminoadipate shuttle (cytosol/mitochondria) | 2-Oxoglutarate [mitochondria] + L-2-Aminoadipate [cytosol] <=> L-2-Aminoadipate [mitochondria] + 2-Oxoglutarate [cytosol] | several | - | SLC25A21 | -
_2-aminoadipate transaminase, irreversible | 2-Oxoglutarate + L-2-Aminoadipate => 2-Oxoadipate + L-Glutamate | cytosol | 2.6.1.39 | AADAT or AADAT | -
saccharopine dehydrogenase (NADP, L-lysine forming), mitochondrial | L-Lysine + Nicotinamide adenine dinucleotide phosphate - reduced + 2-Oxoglutarate + H+ => L-Saccharopine + H2O + Nicotinamide adenine dinucleotide phosphate | mitochondria | 1.5.1.8 | AASS | -
saccharopine dehydrogenase (NAD, L-glutamate forming), mitochondrial | L-Saccharopine + H2O + Nicotinamide adenine dinucleotide phosphate => L-2-Aminoadipate 6-semialdehyde + L-Glutamate + Nicotinamide adenine dinucleotide phosphate - reduced + H+ | mitochondria | 1.5.1.10 | AASS | -
L-aminoadipate-semialdehyde dehydrogenase (NADH), mitochondrial | L-2-Aminoadipate 6-semialdehyde + H2O + Nicotinamide adenine dinucleotide => L-2-Aminoadipate + Nicotinamide adenine dinucleotide - reduced + 2 H+ | mitochondria | 1.2.1.31 | - | -

Subsystem: Lysine Metabolism